# Cardiolipin Biosynthesis CL(11:0/18:2(9Z,11Z)/i-20:0/i-21:0) (SMP0259749)

Organism: Mus musculus
Category: Metabolite Pathway / Metabolic

## Reactions among these elements
1. Dihydroxyacetone phosphate + NADH => Glycerol 3-phosphate + NAD; catalyst: Glycerol-3-phosphate dehydrogenase [NAD(+)], cytoplasmic (Gpd1)

## Proteins
Glycerol-3-phosphate dehydrogenase [NAD(+)], cytoplasmic (Gpd1, P13707); Glycerol-3-phosphate dehydrogenase [NAD(+)], cytoplasmic (Gpd1, Q5DTS5); 1-Acyl-sn-glycerol-3-phosphate acyltransferase epsilon (Agpat5, Q9D1E8); 1-acyl-sn-glycerol-3-phosphate acyltransferase epsilon (Agpat5, Q8CGN6); Phosphatidate cytidylyltransferase 2 (Cds2, Q99L43); Phosphatidate cytidylyltransferase 2 (Cds2, Q6NSU1); CDP-diacylglycerol--glycerol-3-phosphate 3-phosphatidyltransferase, mitochondrial (Pgs1, Q8BHF7); CDP-diacylglycerol--glycerol-3-phosphate 3-phosphatidyltransferase, mitochondrial (Pgs1, Q8R4R7); Phosphatidylglycerophosphatase and protein-tyrosine phosphatase 1 (Ptpmt1, Q66GT5); Phosphatidylglycerophosphatase and protein-tyrosine phosphatase 1 (Ptpmt1, Q9D622); Glycerol-3-phosphate acyltransferase; Cardiolipin synthase

## Genes in the diagram
Gpam, Crls1

## Metabolites
(9Z,11Z)-Octadecadienoyl-CoA; CDP-DG(i-20:0/i-21:0); Coenzyme A; Cytidine monophosphate; Cytidine triphosphate; Dihydroxyacetone phosphate; Glycerol 3-phosphate; Hydrogen Ion; NAD; NADH; PG(16:0/16:0); Phosphate; Pyrophosphate; Undecanoyl-CoA; Water

## Description
Cardiolipin (CL) is an important component of the inner mitochondrial membrane where it constitutes about 20% of the total lipid composition. It is essential for the optimal function of numerous enzymes that are involved in mitochondrial energy metabolism (Wikipedia). Cardiolipin biosynthesis occurs mainly in the mitochondria, but there also exists an alternative synthesis route for CDP-diacylglycerol that takes place in the endoplasmic reticulum. This second route may supplement this pathway. All membrane-localized enzymes are coloured dark green in the image. First, dihydroxyacetone phosphate (or glycerone phosphate) from glycolysis is used by the cytosolic enzyme glycerol-3-phosphate dehydrogenase [NAD(+)] to synthesize sn-glycerol 3-phosphate. Second, the mitochondrial outer membrane enzyme glycerol-3-phosphate acyltransferase esterifies an acyl-group to the sn-1 position of sn-glycerol 3-phosphate to form 1-acyl-sn-glycerol 3-phosphate (lysophosphatidic acid or LPA). Third, the enzyme 1-acyl-sn-glycerol-3-phosphate acyltransferase converts LPA into phosphatidic acid (PA or 1,2-diacyl-sn-glycerol 3-phosphate) by esterifying an acyl-group to the sn-2 position of the glycerol backbone. PA is then transferred to the inner mitochondrial membrane to continue cardiolipin synthesis. Fourth, magnesium-dependent phosphatidate cytidylyltransferase catalyzes the conversion of PA into CDP-diacylglycerol. Fifth, CDP-diacylglycerol--glycerol-3-phosphate 3-phosphatidyltransferase synthesizes phosphatidylglycerophosphate (PGP). Sixth, phosphatidylglycerophosphatase and protein-tyrosine phosphatase dephosphorylates PGP to form phosphatidylglycerol (PG). Last, cardiolipin synthase catalyzes the synthesis of cardiolipin by transferring a phosphatidyl group from a second CDP-diacylglycerol to PG. It requires a divalent metal cation cofactor.

## References
PMID 3027100, PMID 3755721, PMID 3015943, PMID 1721057, PMID 16682971, PMID 16141072